# Metabolic pathways - Asticcacaulis excentricus (part 1 of 7)
KEGG pathway aex01100
Organism: Asticcacaulis excentricus (Prokaryotes > Bacteria > Alphaproteobacteria > Asticcacaulis)
Derived from the reference map by orthology, which does not show that the pathway is active here.
Class: Pathway map

## Fatty acid biosynthesis, elongation (module M00083, complete in this genome)
1. Acetyl-[acyl-carrier protein] + Malonyl-[acyl-carrier protein] <=> Acetoacetyl-[acp]. Acetyl-[acyl-carrier protein] + Malonyl-[acyl-carrier protein] <=> Acetoacetyl-[acp] + CO2 + Acyl-carrier protein (R04355, EC 2.3.1.179, 2.3.1.41). Catalysed by 3-oxoacyl-[acyl-carrier-protein] synthase I: Astex_0782; 3-oxoacyl-[acyl-carrier-protein] synthase II: Astex_2790.
2. Acetoacetyl-[acp] <=> (3R)-3-Hydroxybutanoyl-[acyl-carrier protein]. (3R)-3-Hydroxybutanoyl-[acyl-carrier protein] + NADP+ <=> Acetoacetyl-[acp] + NADPH + H+ (R04533, EC 1.1.1.100). Catalysed by 3-oxoacyl-[acyl-carrier protein] reductase: Astex_1931, Astex_2142, Astex_2788.
3. (3R)-3-Hydroxybutanoyl-[acyl-carrier protein] <=> But-2-enoyl-[acyl-carrier protein]. (3R)-3-Hydroxybutanoyl-[acyl-carrier protein] <=> But-2-enoyl-[acyl-carrier protein] + H2O (R04428, EC 4.2.1.59). Catalysed by 3-hydroxyacyl-[acyl-carrier protein] dehydratase / trans-2-decenoyl-[acyl-carrier protein] isomerase: Astex_0781; 3-hydroxyacyl-[acyl-carrier-protein] dehydratase: Astex_2854.
4. But-2-enoyl-[acyl-carrier protein] <=> Butyryl-[acp]. Butyryl-[acp] + NAD+ <=> But-2-enoyl-[acyl-carrier protein] + NADH + H+ (R04429, EC 1.3.1.9). Catalysed by enoyl-[acyl-carrier protein] reductase I: Astex_0783. Alternatively: Butyryl-[acp] + NADP+ <=> But-2-enoyl-[acyl-carrier protein] + NADPH + H+ (R04430, EC 1.3.1.10). Catalysed by enoyl-[acyl-carrier protein] reductase I: Astex_0783.
5. Butyryl-[acp] + Malonyl-[acyl-carrier protein] <=> 3-Oxohexanoyl-[acp]. Butyryl-[acp] + Malonyl-[acyl-carrier protein] <=> 3-Oxohexanoyl-[acp] + CO2 + Acyl-carrier protein (R04952, EC 2.3.1.179, 2.3.1.41). Catalysed by 3-oxoacyl-[acyl-carrier-protein] synthase I: Astex_0782; 3-oxoacyl-[acyl-carrier-protein] synthase II: Astex_2790.
6. 3-Oxohexanoyl-[acp] <=> (3R)-3-Hydroxyhexanoyl-[acyl-carrier protein]. (3R)-3-Hydroxyhexanoyl-[acyl-carrier protein] + NADP+ <=> 3-Oxohexanoyl-[acp] + NADPH + H+ (R04953, EC 1.1.1.100). Catalysed by 3-oxoacyl-[acyl-carrier protein] reductase: Astex_1931, Astex_2142, Astex_2788.
7. (3R)-3-Hydroxyhexanoyl-[acyl-carrier protein] <=> trans-Hex-2-enoyl-[acp]. (3R)-3-Hydroxyhexanoyl-[acyl-carrier protein] <=> trans-Hex-2-enoyl-[acp] + H2O (R04954, EC 4.2.1.59). Catalysed by 3-hydroxyacyl-[acyl-carrier protein] dehydratase / trans-2-decenoyl-[acyl-carrier protein] isomerase: Astex_0781; 3-hydroxyacyl-[acyl-carrier-protein] dehydratase: Astex_2854.
8. trans-Hex-2-enoyl-[acp] <=> Hexanoyl-[acp]. Hexanoyl-[acp] + NAD+ <=> trans-Hex-2-enoyl-[acp] + NADH + H+ (R04955, EC 1.3.1.9). Catalysed by enoyl-[acyl-carrier protein] reductase I: Astex_0783. Alternatively: Hexanoyl-[acp] + NADP+ <=> trans-Hex-2-enoyl-[acp] + NADPH + H+ (R04956, EC 1.3.1.10). Catalysed by enoyl-[acyl-carrier protein] reductase I: Astex_0783.
9. Hexanoyl-[acp] + Malonyl-[acyl-carrier protein] <=> 3-Oxooctanoyl-[acp]. Hexanoyl-[acp] + Malonyl-[acyl-carrier protein] <=> 3-Oxooctanoyl-[acp] + CO2 + Acyl-carrier protein (R04957, EC 2.3.1.179, 2.3.1.41). Catalysed by 3-oxoacyl-[acyl-carrier-protein] synthase I: Astex_0782; 3-oxoacyl-[acyl-carrier-protein] synthase II: Astex_2790.
10. 3-Oxooctanoyl-[acp] <=> (3R)-3-Hydroxyoctanoyl-[acyl-carrier protein]. (3R)-3-Hydroxyoctanoyl-[acyl-carrier protein] + NADP+ <=> 3-Oxooctanoyl-[acp] + NADPH + H+ (R04536, EC 1.1.1.100). Catalysed by 3-oxoacyl-[acyl-carrier protein] reductase: Astex_1931, Astex_2142, Astex_2788.
11. (3R)-3-Hydroxyoctanoyl-[acyl-carrier protein] <=> trans-Oct-2-enoyl-[acp]. (3R)-3-Hydroxyoctanoyl-[acyl-carrier protein] <=> trans-Oct-2-enoyl-[acp] + H2O (R04537, EC 4.2.1.59). Catalysed by 3-hydroxyacyl-[acyl-carrier protein] dehydratase / trans-2-decenoyl-[acyl-carrier protein] isomerase: Astex_0781; 3-hydroxyacyl-[acyl-carrier-protein] dehydratase: Astex_2854.
12. trans-Oct-2-enoyl-[acp] <=> Octanoyl-[acp]. Octanoyl-[acp] + NAD+ <=> trans-Oct-2-enoyl-[acp] + NADH + H+ (R04958, EC 1.3.1.9). Catalysed by enoyl-[acyl-carrier protein] reductase I: Astex_0783. Alternatively: Octanoyl-[acp] + NADP+ <=> trans-Oct-2-enoyl-[acp] + NADPH + H+ (R04959, EC 1.3.1.10). Catalysed by enoyl-[acyl-carrier protein] reductase I: Astex_0783.
13. Octanoyl-[acp] + Malonyl-[acyl-carrier protein] <=> 3-Oxodecanoyl-[acp]. Octanoyl-[acp] + Malonyl-[acyl-carrier protein] <=> 3-Oxodecanoyl-[acp] + CO2 + Acyl-carrier protein (R04960, EC 2.3.1.179, 2.3.1.41). Catalysed by 3-oxoacyl-[acyl-carrier-protein] synthase I: Astex_0782; 3-oxoacyl-[acyl-carrier-protein] synthase II: Astex_2790.
14. 3-Oxodecanoyl-[acp] <=> (3R)-3-Hydroxydecanoyl-[acyl-carrier protein]. (3R)-3-Hydroxydecanoyl-[acyl-carrier protein] + NADP+ <=> 3-Oxodecanoyl-[acp] + NADPH (R04534, EC 1.1.1.100). Catalysed by 3-oxoacyl-[acyl-carrier protein] reductase: Astex_1931, Astex_2142, Astex_2788.
15. (3R)-3-Hydroxydecanoyl-[acyl-carrier protein] <=> trans-Dec-2-enoyl-[acp]. (3R)-3-Hydroxydecanoyl-[acyl-carrier protein] <=> trans-Dec-2-enoyl-[acp] + H2O (R04535, EC 4.2.1.59). Catalysed by 3-hydroxyacyl-[acyl-carrier protein] dehydratase / trans-2-decenoyl-[acyl-carrier protein] isomerase: Astex_0781; 3-hydroxyacyl-[acyl-carrier-protein] dehydratase: Astex_2854.
16. trans-Dec-2-enoyl-[acp] <=> Decanoyl-[acp]. Decanoyl-[acp] + NAD+ <=> trans-Dec-2-enoyl-[acp] + NADH + H+ (R04961, EC 1.3.1.9). Catalysed by enoyl-[acyl-carrier protein] reductase I: Astex_0783. Alternatively: Decanoyl-[acp] + NADP+ <=> trans-Dec-2-enoyl-[acp] + NADPH + H+ (R04962, EC 1.3.1.10). Catalysed by enoyl-[acyl-carrier protein] reductase I: Astex_0783.
17. Decanoyl-[acp] + Malonyl-[acyl-carrier protein] <=> 3-Oxododecanoyl-[acp]. Decanoyl-[acp] + Malonyl-[acyl-carrier protein] <=> 3-Oxododecanoyl-[acp] + CO2 + Acyl-carrier protein (R04963, EC 2.3.1.179, 2.3.1.41). Catalysed by 3-oxoacyl-[acyl-carrier-protein] synthase I: Astex_0782; 3-oxoacyl-[acyl-carrier-protein] synthase II: Astex_2790.
18. 3-Oxododecanoyl-[acp] <=> (3R)-3-Hydroxydodecanoyl-[acyl-carrier protein]. (3R)-3-Hydroxydodecanoyl-[acyl-carrier protein] + NADP+ <=> 3-Oxododecanoyl-[acp] + NADPH + H+ (R04964, EC 1.1.1.100). Catalysed by 3-oxoacyl-[acyl-carrier protein] reductase: Astex_1931, Astex_2142, Astex_2788.
19. (3R)-3-Hydroxydodecanoyl-[acyl-carrier protein] <=> trans-Dodec-2-enoyl-[acp]. (3R)-3-Hydroxydodecanoyl-[acyl-carrier protein] <=> trans-Dodec-2-enoyl-[acp] + H2O (R04965, EC 4.2.1.59). Catalysed by 3-hydroxyacyl-[acyl-carrier protein] dehydratase / trans-2-decenoyl-[acyl-carrier protein] isomerase: Astex_0781; 3-hydroxyacyl-[acyl-carrier-protein] dehydratase: Astex_2854.
20. trans-Dodec-2-enoyl-[acp] <=> Dodecanoyl-[acyl-carrier protein]. Dodecanoyl-[acyl-carrier protein] + NAD+ <=> trans-Dodec-2-enoyl-[acp] + NADH + H+ (R04724, EC 1.3.1.9). Catalysed by enoyl-[acyl-carrier protein] reductase I: Astex_0783. Alternatively: Dodecanoyl-[acyl-carrier protein] + NADP+ <=> trans-Dodec-2-enoyl-[acp] + NADPH + H+ (R04725, EC 1.3.1.10). Catalysed by enoyl-[acyl-carrier protein] reductase I: Astex_0783.
21. Dodecanoyl-[acyl-carrier protein] + Malonyl-[acyl-carrier protein] <=> 3-Oxotetradecanoyl-[acp]. Dodecanoyl-[acyl-carrier protein] + Malonyl-[acyl-carrier protein] <=> 3-Oxotetradecanoyl-[acp] + CO2 + Acyl-carrier protein (R04726, EC 2.3.1.179, 2.3.1.41). Catalysed by 3-oxoacyl-[acyl-carrier-protein] synthase I: Astex_0782; 3-oxoacyl-[acyl-carrier-protein] synthase II: Astex_2790.
22. 3-Oxotetradecanoyl-[acp] <=> (3R)-3-Hydroxytetradecanoyl-[acyl-carrier protein]. (3R)-3-Hydroxytetradecanoyl-[acyl-carrier protein] + NADP+ <=> 3-Oxotetradecanoyl-[acp] + NADPH + H+ (R04566, EC 1.1.1.100). Catalysed by 3-oxoacyl-[acyl-carrier protein] reductase: Astex_1931, Astex_2142, Astex_2788.
23. (3R)-3-Hydroxytetradecanoyl-[acyl-carrier protein] <=> trans-Tetradec-2-enoyl-[acp]. (3R)-3-Hydroxytetradecanoyl-[acyl-carrier protein] <=> trans-Tetradec-2-enoyl-[acp] + H2O (R04568, EC 4.2.1.59). Catalysed by 3-hydroxyacyl-[acyl-carrier protein] dehydratase / trans-2-decenoyl-[acyl-carrier protein] isomerase: Astex_0781; 3-hydroxyacyl-[acyl-carrier-protein] dehydratase: Astex_2854.
24. trans-Tetradec-2-enoyl-[acp] <=> Tetradecanoyl-[acp]. Tetradecanoyl-[acp] + NAD+ <=> trans-Tetradec-2-enoyl-[acp] + NADH + H+ (R04966, EC 1.3.1.9). Catalysed by enoyl-[acyl-carrier protein] reductase I: Astex_0783. Alternatively: Tetradecanoyl-[acp] + NADP+ <=> trans-Tetradec-2-enoyl-[acp] + NADPH + H+ (R04967, EC 1.3.1.10). Catalysed by enoyl-[acyl-carrier protein] reductase I: Astex_0783.
25. Tetradecanoyl-[acp] + Malonyl-[acyl-carrier protein] <=> 3-Oxohexadecanoyl-[acp]. Tetradecanoyl-[acp] + Malonyl-[acyl-carrier protein] <=> 3-Oxohexadecanoyl-[acp] + CO2 + Acyl-carrier protein (R04968, EC 2.3.1.179, 2.3.1.41). Catalysed by 3-oxoacyl-[acyl-carrier-protein] synthase I: Astex_0782; 3-oxoacyl-[acyl-carrier-protein] synthase II: Astex_2790.
26. 3-Oxohexadecanoyl-[acp] <=> (3R)-3-Hydroxypalmitoyl-[acyl-carrier protein]. (3R)-3-Hydroxypalmitoyl-[acyl-carrier protein] + NADP+ <=> 3-Oxohexadecanoyl-[acp] + NADPH + H+ (R04543, EC 1.1.1.100). Catalysed by 3-oxoacyl-[acyl-carrier protein] reductase: Astex_1931, Astex_2142, Astex_2788.
27. (3R)-3-Hydroxypalmitoyl-[acyl-carrier protein] <=> trans-Hexadec-2-enoyl-[acp]. (3R)-3-Hydroxypalmitoyl-[acyl-carrier protein] <=> trans-Hexadec-2-enoyl-[acp] + H2O (R04544, EC 4.2.1.59). Catalysed by 3-hydroxyacyl-[acyl-carrier protein] dehydratase / trans-2-decenoyl-[acyl-carrier protein] isomerase: Astex_0781; 3-hydroxyacyl-[acyl-carrier-protein] dehydratase: Astex_2854.
28. trans-Hexadec-2-enoyl-[acp] <=> Hexadecanoyl-[acp]. Hexadecanoyl-[acp] + NAD+ <=> trans-Hexadec-2-enoyl-[acp] + NADH + H+ (R04969, EC 1.3.1.9). Catalysed by enoyl-[acyl-carrier protein] reductase I: Astex_0783. Alternatively: Hexadecanoyl-[acp] + NADP+ <=> trans-Hexadec-2-enoyl-[acp] + NADPH + H+ (R04970, EC 1.3.1.10). Catalysed by enoyl-[acyl-carrier protein] reductase I: Astex_0783.

## Citrate cycle (TCA cycle, Krebs cycle) (module M00009, complete in this genome)
1. Acetyl-CoA + Oxaloacetate <=> Citrate. Citrate + CoA <=> Acetyl-CoA + H2O + Oxaloacetate (R00351, EC 2.3.3.1, 2.3.3.5). Catalysed by citrate synthase: Astex_2085, Astex_2859; 2-methylcitrate synthase: Astex_1022.
2. Citrate <=> Isocitrate. Citrate <=> cis-Aconitate + H2O (R01325, EC 4.2.1.3). Catalysed by aconitate hydratase 2 / 2-methylisocitrate dehydratase: Astex_0448; aconitate hydratase A / 2-methylisocitrate dehydratase: Astex_0445. Then: Isocitrate <=> cis-Aconitate + H2O (R01900, EC 4.2.1.3). Catalysed by aconitate hydratase 2 / 2-methylisocitrate dehydratase: Astex_0448; aconitate hydratase A / 2-methylisocitrate dehydratase: Astex_0445. Alternatively: Citrate <=> Isocitrate (R01324, EC 4.2.1.3). Catalysed by aconitate hydratase 2 / 2-methylisocitrate dehydratase: Astex_0448; aconitate hydratase A / 2-methylisocitrate dehydratase: Astex_0445.
3. Isocitrate <=> 2-Oxoglutarate. Isocitrate + NADP+ <=> Oxalosuccinate + NADPH + H+ (R01899, EC 1.1.1.42). Catalysed by isocitrate dehydrogenase: Astex_2510. Then: Oxalosuccinate <=> 2-Oxoglutarate + CO2 (R00268, EC 1.1.1.42). Catalysed by isocitrate dehydrogenase: Astex_2510. Alternatively: Isocitrate + NADP+ <=> 2-Oxoglutarate + CO2 + NADPH + H+ (R00267, EC 1.1.1.42). Catalysed by isocitrate dehydrogenase: Astex_2510.
4. 2-Oxoglutarate + Enzyme N6-(lipoyl)lysine => [Dihydrolipoyllysine-residue succinyltransferase] S-succinyldihydrolipoyllysine. 2-Oxoglutarate + Thiamin diphosphate <=> 3-Carboxy-1-hydroxypropyl-ThPP + CO2 (R00621, EC 1.2.4.2). Catalysed by 2-oxoglutarate dehydrogenase E1 component: Astex_0237. Then: 3-Carboxy-1-hydroxypropyl-ThPP + Enzyme N6-(lipoyl)lysine <=> [Dihydrolipoyllysine-residue succinyltransferase] S-succinyldihydrolipoyllysine + Thiamin diphosphate (R03316, EC 1.2.4.2). Catalysed by 2-oxoglutarate dehydrogenase E1 component: Astex_0237. Alternatively: 2-Oxoglutarate + Enzyme N6-(lipoyl)lysine <=> [Dihydrolipoyllysine-residue succinyltransferase] S-succinyldihydrolipoyllysine + CO2 (R01700, EC 1.2.4.2). Catalysed by 2-oxoglutarate dehydrogenase E1 component: Astex_0237.
5. [Dihydrolipoyllysine-residue succinyltransferase] S-succinyldihydrolipoyllysine => Succinyl-CoA + Enzyme N6-(dihydrolipoyl)lysine. Succinyl-CoA + Enzyme N6-(dihydrolipoyl)lysine <=> CoA + [Dihydrolipoyllysine-residue succinyltransferase] S-succinyldihydrolipoyllysine (R02570, EC 2.3.1.61). Catalysed by 2-oxoglutarate dehydrogenase E2 component (dihydrolipoamide succinyltransferase): Astex_0238.
6. Enzyme N6-(dihydrolipoyl)lysine <=> Enzyme N6-(lipoyl)lysine. Enzyme N6-(dihydrolipoyl)lysine + NAD+ <=> Enzyme N6-(lipoyl)lysine + NADH + H+ (R07618, EC 1.8.1.4). Catalysed by dihydrolipoyl dehydrogenase: Astex_0242, Astex_2918.
7. Succinyl-CoA <=> Succinate. ATP + Succinate + CoA <=> ADP + Orthophosphate + Succinyl-CoA (R00405, EC 6.2.1.5). Catalysed by succinyl-CoA synthetase alpha subunit: Astex_0236; succinyl-CoA synthetase beta subunit: Astex_0235. Alternatively: Succinyl-CoA + Acetate <=> Acetyl-CoA + Succinate (R10343, EC 2.8.3.18). Catalysed by succinyl-CoA:acetate CoA-transferase: Astex_0115.
8. Succinate <=> Fumarate. Quinone + Succinate <=> Hydroquinone + Fumarate (R02164, EC 1.3.5.1). Catalysed by succinate dehydrogenase flavoprotein subunit: Astex_0210; succinate dehydrogenase iron-sulfur subunit: Astex_0211; succinate dehydrogenase cytochrome b subunit: Astex_0208; succinate dehydrogenase membrane anchor subunit: Astex_0209.
9. Fumarate <=> (S)-Malate. (S)-Malate <=> Fumarate + H2O (R01082, EC 4.2.1.2). Catalysed by fumarate hydratase, class II: Astex_0828.
10. (S)-Malate <=> Oxaloacetate. (S)-Malate + NAD+ <=> Oxaloacetate + NADH + H+ (R00342, EC 1.1.1.37). Catalysed by malate dehydrogenase: Astex_0205.

## Tetrahydrofolate biosynthesis, GTP => THF (module M00126, complete in this genome)
1. GTP <=> Formamidopyrimidine nucleoside triphosphate. GTP + H2O <=> Formamidopyrimidine nucleoside triphosphate (R00428, EC 3.5.4.16). Catalysed by GTP cyclohydrolase IA: Astex_1764.
2. Formamidopyrimidine nucleoside triphosphate <=> 2,5-Diaminopyrimidine nucleoside triphosphate. Formamidopyrimidine nucleoside triphosphate + H2O <=> 2,5-Diaminopyrimidine nucleoside triphosphate + Formate (R05046, EC 3.5.4.16). Catalysed by GTP cyclohydrolase IA: Astex_1764.
3. 2,5-Diaminopyrimidine nucleoside triphosphate <=> 2,5-Diamino-6-(5'-triphosphoryl-3',4'-trihydroxy-2'-oxopentyl)-amino-4-oxopyrimidine (R05048, EC 3.5.4.16). Catalysed by GTP cyclohydrolase IA: Astex_1764.
4. 2,5-Diamino-6-(5'-triphosphoryl-3',4'-trihydroxy-2'-oxopentyl)-amino-4-oxopyrimidine <=> 7,8-Dihydroneopterin 3'-triphosphate. 7,8-Dihydroneopterin 3'-triphosphate + H2O <=> 2,5-Diamino-6-(5'-triphosphoryl-3',4'-trihydroxy-2'-oxopentyl)-amino-4-oxopyrimidine (R04639, EC 3.5.4.16). Catalysed by GTP cyclohydrolase IA: Astex_1764.
5. 7,8-Dihydroneopterin 3'-triphosphate <=> Dihydroneopterin phosphate. Reaction R04638. No gene is listed for this step.
6. Dihydroneopterin phosphate <=> 7,8-Dihydroneopterin. Reaction R04621. No gene is listed for this step.
- Alternative to steps 5-6: 7,8-Dihydroneopterin 3'-triphosphate <=> 7,8-Dihydroneopterin. 7,8-Dihydroneopterin 3'-triphosphate + 3 H2O <=> 7,8-Dihydroneopterin + 3 Orthophosphate (R04620, EC 3.1.3.1). Catalysed by alkaline phosphatase: Astex_0376, Astex_3526; alkaline phosphatase D: Astex_0541, Astex_0791, Astex_1033.
7. 7,8-Dihydroneopterin <=> 6-(Hydroxymethyl)-7,8-dihydropterin. 7,8-Dihydroneopterin <=> Glycolaldehyde + 6-(Hydroxymethyl)-7,8-dihydropterin (R03504, EC 4.1.2.25). Catalysed by 7,8-dihydroneopterin aldolase/epimerase/oxygenase: Astex_0676.
8. 6-(Hydroxymethyl)-7,8-dihydropterin <=> 6-Hydroxymethyl-7,8-dihydropterin diphosphate. ATP + 6-(Hydroxymethyl)-7,8-dihydropterin <=> AMP + 6-Hydroxymethyl-7,8-dihydropterin diphosphate (R03503, EC 2.7.6.3). Catalysed by 2-amino-4-hydroxy-6-hydroxymethyldihydropteridine diphosphokinase: Astex_2969.
9. From the product of step 7: 6-(Hydroxymethyl)-7,8-dihydropterin <=> Dihydropteroate. 6-(Hydroxymethyl)-7,8-dihydropterin + 4-Aminobenzoate <=> Dihydropteroate + H2O (R03066, EC 2.5.1.15). Catalysed by dihydropteroate synthase: Astex_1779.
10. From the product of step 8: 6-Hydroxymethyl-7,8-dihydropterin diphosphate <=> Dihydropteroate. 6-Hydroxymethyl-7,8-dihydropterin diphosphate + 4-Aminobenzoate <=> Diphosphate + Dihydropteroate (R03067, EC 2.5.1.15). Catalysed by dihydropteroate synthase: Astex_1779.
11. Dihydropteroate <=> Dihydrofolate. ATP + Dihydropteroate + L-Glutamate <=> ADP + Orthophosphate + Dihydrofolate (R02237, EC 6.3.2.12, 6.3.2.17). Catalysed by dihydrofolate synthase / folylpolyglutamate synthase: Astex_2356.
12. Dihydrofolate <=> Tetrahydrofolate. Tetrahydrofolate + NAD+ <=> Dihydrofolate + NADH + H+ (R00936, EC 1.5.1.3). Catalysed by dihydrofolate reductase: Astex_1733. Alternatively: Tetrahydrofolate + NADP+ <=> Dihydrofolate + NADPH + H+ (R00939, EC 1.5.1.3). Catalysed by dihydrofolate reductase: Astex_1733.

## De novo purine biosynthesis, PRPP + glutamine => IMP (module M00048, complete in this genome)
1. 5-Phospho-alpha-D-ribose 1-diphosphate + L-Glutamine <=> 5-Phosphoribosylamine. 5-Phosphoribosylamine + Diphosphate + L-Glutamate <=> L-Glutamine + 5-Phospho-alpha-D-ribose 1-diphosphate + H2O (R01072, EC 2.4.2.14). Catalysed by amidophosphoribosyltransferase: Astex_2702.
2. 5-Phosphoribosylamine <=> 5'-Phosphoribosylglycinamide. ATP + 5-Phosphoribosylamine + Glycine <=> ADP + Orthophosphate + 5'-Phosphoribosylglycinamide (R04144, EC 6.3.4.13). Catalysed by phosphoribosylamine---glycine ligase: Astex_3511.
3. 5'-Phosphoribosylglycinamide <=> 5'-Phosphoribosyl-N-formylglycinamide. 10-Formyltetrahydrofolate + 5'-Phosphoribosylglycinamide <=> Tetrahydrofolate + 5'-Phosphoribosyl-N-formylglycinamide (R04325, EC 2.1.2.2). Catalysed by phosphoribosylglycinamide formyltransferase 1: Astex_3020.
4. 5'-Phosphoribosyl-N-formylglycinamide <=> 2-(Formamido)-N1-(5'-phosphoribosyl)acetamidine. ATP + 5'-Phosphoribosyl-N-formylglycinamide + L-Glutamine + H2O <=> ADP + Orthophosphate + 2-(Formamido)-N1-(5'-phosphoribosyl)acetamidine + L-Glutamate (R04463, EC 6.3.5.3). Catalysed by phosphoribosylformylglycinamidine synthase subunit PurS: Astex_3068; phosphoribosylformylglycinamidine synthase subunit PurQ / glutaminase: Astex_3069; phosphoribosylformylglycinamidine synthase subunit PurL: Astex_3071.
5. 2-(Formamido)-N1-(5'-phosphoribosyl)acetamidine <=> Aminoimidazole ribotide. ATP + 2-(Formamido)-N1-(5'-phosphoribosyl)acetamidine <=> ADP + Orthophosphate + Aminoimidazole ribotide (R04208, EC 6.3.3.1). Catalysed by phosphoribosylformylglycinamidine cyclo-ligase: Astex_3021.
6. Aminoimidazole ribotide <=> 5-Carboxyamino-1-(5-phospho-D-ribosyl)imidazole. ATP + Aminoimidazole ribotide + HCO3- <=> ADP + Orthophosphate + 5-Carboxyamino-1-(5-phospho-D-ribosyl)imidazole (R07404, EC 6.3.4.18). Catalysed by 5-(carboxyamino)imidazole ribonucleotide synthase: Astex_2542.
7. 5-Carboxyamino-1-(5-phospho-D-ribosyl)imidazole <=> 1-(5-Phospho-D-ribosyl)-5-amino-4-imidazolecarboxylate (R07405, EC 5.4.99.18). Catalysed by 5-(carboxyamino)imidazole ribonucleotide mutase: Astex_2541.
8. 1-(5-Phospho-D-ribosyl)-5-amino-4-imidazolecarboxylate <=> 1-(5'-Phosphoribosyl)-5-amino-4-(N-succinocarboxamide)-imidazole. ATP + 1-(5-Phospho-D-ribosyl)-5-amino-4-imidazolecarboxylate + L-Aspartate <=> ADP + Orthophosphate + 1-(5'-Phosphoribosyl)-5-amino-4-(N-succinocarboxamide)-imidazole (R04591, EC 6.3.2.6). Catalysed by phosphoribosylaminoimidazole-succinocarboxamide synthase: Astex_3067.
9. 1-(5'-Phosphoribosyl)-5-amino-4-(N-succinocarboxamide)-imidazole <=> 1-(5'-Phosphoribosyl)-5-amino-4-imidazolecarboxamide. 1-(5'-Phosphoribosyl)-5-amino-4-(N-succinocarboxamide)-imidazole <=> Fumarate + 1-(5'-Phosphoribosyl)-5-amino-4-imidazolecarboxamide (R04559, EC 4.3.2.2). Catalysed by adenylosuccinate lyase: Astex_3063.
10. 1-(5'-Phosphoribosyl)-5-amino-4-imidazolecarboxamide <=> 1-(5'-Phosphoribosyl)-5-formamido-4-imidazolecarboxamide. 10-Formyltetrahydrofolate + 1-(5'-Phosphoribosyl)-5-amino-4-imidazolecarboxamide <=> Tetrahydrofolate + 1-(5'-Phosphoribosyl)-5-formamido-4-imidazolecarboxamide (R04560, EC 2.1.2.3). Catalysed by phosphoribosylaminoimidazolecarboxamide formyltransferase / IMP cyclohydrolase: Astex_0019.
11. 1-(5'-Phosphoribosyl)-5-formamido-4-imidazolecarboxamide <=> IMP. IMP + H2O <=> 1-(5'-Phosphoribosyl)-5-formamido-4-imidazolecarboxamide (R01127, EC 3.5.4.10). Catalysed by phosphoribosylaminoimidazolecarboxamide formyltransferase / IMP cyclohydrolase: Astex_0019.

## Histidine biosynthesis, PRPP => histidine (module M00026, complete in this genome)
1. 5-Phospho-alpha-D-ribose 1-diphosphate <=> 1-(5-Phospho-D-ribosyl)-ATP. 1-(5-Phospho-D-ribosyl)-ATP + Diphosphate <=> ATP + 5-Phospho-alpha-D-ribose 1-diphosphate (R01071, EC 2.4.2.17). Catalysed by ATP phosphoribosyltransferase: Astex_0818.
2. 1-(5-Phospho-D-ribosyl)-ATP <=> Phosphoribosyl-AMP. 1-(5-Phospho-D-ribosyl)-ATP + H2O <=> Phosphoribosyl-AMP + Diphosphate (R04035, EC 3.6.1.31). Catalysed by phosphoribosyl-AMP cyclohydrolase / phosphoribosyl-ATP pyrophosphohydrolase: Astex_0812.
3. Phosphoribosyl-AMP <=> 5-(5-Phospho-D-ribosylaminoformimino)-1-(5-phosphoribosyl)-imidazole-4-carboxamide. Phosphoribosyl-AMP + H2O <=> 5-(5-Phospho-D-ribosylaminoformimino)-1-(5-phosphoribosyl)-imidazole-4-carboxamide (R04037, EC 3.5.4.19). Catalysed by phosphoribosyl-AMP cyclohydrolase / phosphoribosyl-ATP pyrophosphohydrolase: Astex_0812.
4. 5-(5-Phospho-D-ribosylaminoformimino)-1-(5-phosphoribosyl)-imidazole-4-carboxamide <=> N-(5'-Phospho-D-1'-ribulosylformimino)-5-amino-1-(5''-phospho-D-ribosyl)-4-imidazolecarboxamide (R04640, EC 5.3.1.16). Catalysed by phosphoribosylformimino-5-aminoimidazole carboxamide ribotide isomerase: Astex_0814.
5. N-(5'-Phospho-D-1'-ribulosylformimino)-5-amino-1-(5''-phospho-D-ribosyl)-4-imidazolecarboxamide <=> D-erythro-1-(Imidazol-4-yl)glycerol 3-phosphate. N-(5'-Phospho-D-1'-ribulosylformimino)-5-amino-1-(5''-phospho-D-ribosyl)-4-imidazolecarboxamide + L-Glutamine <=> D-erythro-1-(Imidazol-4-yl)glycerol 3-phosphate + 1-(5'-Phosphoribosyl)-5-amino-4-imidazolecarboxamide + L-Glutamate (R04558, EC 4.3.2.10). Catalysed by imidazole glycerol-phosphate synthase subunit HisF: Astex_0813; imidazole glycerol-phosphate synthase subunit HisH: Astex_0815.
6. D-erythro-1-(Imidazol-4-yl)glycerol 3-phosphate <=> 3-(Imidazol-4-yl)-2-oxopropyl phosphate. D-erythro-1-(Imidazol-4-yl)glycerol 3-phosphate <=> 3-(Imidazol-4-yl)-2-oxopropyl phosphate + H2O (R03457, EC 4.2.1.19). Catalysed by imidazoleglycerol-phosphate dehydratase / histidinol-phosphatase: Astex_0816.
7. 3-(Imidazol-4-yl)-2-oxopropyl phosphate <=> L-Histidinol phosphate. L-Histidinol phosphate + 2-Oxoglutarate <=> 3-(Imidazol-4-yl)-2-oxopropyl phosphate + L-Glutamate (R03243, EC 2.6.1.9). Catalysed by histidinol-phosphate aminotransferase: Astex_0491.
8. L-Histidinol phosphate <=> L-Histidinol. L-Histidinol phosphate + H2O <=> L-Histidinol + Orthophosphate (R03013, EC 3.1.3.15). Catalysed by imidazoleglycerol-phosphate dehydratase / histidinol-phosphatase: Astex_0816.
9. L-Histidinol <=> L-Histidinal. L-Histidinol + NAD+ <=> L-Histidinal + NADH + H+ (R03012, EC 1.1.1.23). Catalysed by histidinol dehydrogenase: Astex_0817.
10. L-Histidinal <=> L-Histidine. L-Histidinal + H2O + NAD+ <=> L-Histidine + NADH + H+ (R01163, EC 1.1.1.23). Catalysed by histidinol dehydrogenase: Astex_0817.

## Lysine biosynthesis, succinyl-DAP pathway, aspartate => lysine (module M00016, complete in this genome)
1. L-Aspartate <=> 4-Phospho-L-aspartate. ATP + L-Aspartate <=> ADP + 4-Phospho-L-aspartate (R00480, EC 2.7.2.4). Catalysed by aspartate kinase: Astex_3246.
2. 4-Phospho-L-aspartate <=> L-Aspartate 4-semialdehyde. L-Aspartate 4-semialdehyde + Orthophosphate + NADP+ <=> 4-Phospho-L-aspartate + NADPH + H+ (R02291, EC 1.2.1.11). Catalysed by aspartate-semialdehyde dehydrogenase: Astex_0380, Astex_3013.
3. L-Aspartate 4-semialdehyde <=> (2S,4S)-4-Hydroxy-2,3,4,5-tetrahydrodipicolinate. L-Aspartate 4-semialdehyde + Pyruvate <=> (2S,4S)-4-Hydroxy-2,3,4,5-tetrahydrodipicolinate + H2O (R10147, EC 4.3.3.7). Catalysed by 4-hydroxy-tetrahydrodipicolinate synthase: Astex_2972.
4. (2S,4S)-4-Hydroxy-2,3,4,5-tetrahydrodipicolinate <=> 2,3,4,5-Tetrahydrodipicolinate. 2,3,4,5-Tetrahydrodipicolinate + NAD+ + H2O <=> (2S,4S)-4-Hydroxy-2,3,4,5-tetrahydrodipicolinate + NADH + H+ (R04198, EC 1.17.1.8). Catalysed by 4-hydroxy-tetrahydrodipicolinate reductase: Astex_0058. Alternatively: 2,3,4,5-Tetrahydrodipicolinate + NADP+ + H2O <=> (2S,4S)-4-Hydroxy-2,3,4,5-tetrahydrodipicolinate + NADPH + H+ (R04199, EC 1.17.1.8). Catalysed by 4-hydroxy-tetrahydrodipicolinate reductase: Astex_0058.
5. 2,3,4,5-Tetrahydrodipicolinate <=> N-Succinyl-2-L-amino-6-oxoheptanedioate. Succinyl-CoA + 2,3,4,5-Tetrahydrodipicolinate + H2O <=> CoA + N-Succinyl-2-L-amino-6-oxoheptanedioate (R04365, EC 2.3.1.117). Catalysed by 2,3,4,5-tetrahydropyridine-2,6-dicarboxylate N-succinyltransferase: Astex_1728.
6. N-Succinyl-2-L-amino-6-oxoheptanedioate <=> N-Succinyl-LL-2,6-diaminoheptanedioate. N-Succinyl-LL-2,6-diaminoheptanedioate + 2-Oxoglutarate <=> N-Succinyl-2-L-amino-6-oxoheptanedioate + L-Glutamate (R04475, EC 2.6.1.17). Catalysed by acetylornithine/N-succinyldiaminopimelate aminotransferase: Astex_0520; N-succinyldiaminopimelate aminotransferase: Astex_1300.
7. N-Succinyl-LL-2,6-diaminoheptanedioate <=> LL-2,6-Diaminoheptanedioate. N-Succinyl-LL-2,6-diaminoheptanedioate + H2O <=> Succinate + LL-2,6-Diaminoheptanedioate (R02734, EC 3.5.1.18). Catalysed by succinyl-diaminopimelate desuccinylase: Astex_0894.
8. LL-2,6-Diaminoheptanedioate <=> meso-2,6-Diaminoheptanedioate (R02735, EC 5.1.1.7). Catalysed by diaminopimelate epimerase: Astex_0267.
9. meso-2,6-Diaminoheptanedioate <=> L-Lysine. meso-2,6-Diaminoheptanedioate <=> L-Lysine + CO2 (R00451, EC 4.1.1.20). Catalysed by diaminopimelate decarboxylase: Astex_0505.

## Methionine biosynthesis, aspartate => homoserine => methionine (module M00017, complete in this genome)
1. L-Aspartate <=> 4-Phospho-L-aspartate. Reaction R00480 (Astex_3246), as in step 1 of module M00016.
2. 4-Phospho-L-aspartate <=> L-Aspartate 4-semialdehyde. Reaction R02291 (Astex_0380, Astex_3013), as in step 2 of module M00016.
3. L-Aspartate 4-semialdehyde <=> L-Homoserine. L-Homoserine + NAD+ <=> L-Aspartate 4-semialdehyde + NADH + H+ (R01773, EC 1.1.1.3). Catalysed by homoserine dehydrogenase: Astex_1172. Alternatively: L-Homoserine + NADP+ <=> L-Aspartate 4-semialdehyde + NADPH + H+ (R01775, EC 1.1.1.3). Catalysed by homoserine dehydrogenase: Astex_1172.
4. L-Homoserine <=> O-Succinyl-L-homoserine. Succinyl-CoA + L-Homoserine <=> CoA + O-Succinyl-L-homoserine (R01777, EC 2.3.1.46). Catalysed by homoserine O-acetyltransferase/O-succinyltransferase: Astex_1168.
5. O-Succinyl-L-homoserine <=> L-Cystathionine. O-Succinyl-L-homoserine + L-Cysteine <=> L-Cystathionine + Succinate (R03260, EC 2.5.1.48). Catalysed by cystathionine gamma-synthase: Astex_1167.
6. From the product of step 3: L-Homoserine <=> O-Phospho-L-homoserine. ATP + L-Homoserine <=> ADP + O-Phospho-L-homoserine (R01771, EC 2.7.1.39). Catalysed by homoserine kinase type II: Astex_2339.
7. O-Phospho-L-homoserine <=> L-Cystathionine. Reaction R13363. No gene is listed for this step.
8. L-Cystathionine <=> L-Homocysteine. L-Cystathionine + H2O <=> L-Homocysteine + Ammonia + Pyruvate (R01286, EC 4.4.1.13). Catalysed by cysteine-S-conjugate beta-lyase: Astex_1656.
9. L-Homocysteine <=> L-Methionine. 5-Methyltetrahydrofolate + L-Homocysteine <=> Tetrahydrofolate + L-Methionine (R00946, EC 2.1.1.13). Catalysed by 5-methyltetrahydrofolate--homocysteine methyltransferase: Astex_1859, Astex_1863. Alternatively: 5-Methyltetrahydropteroyltri-L-glutamate + L-Homocysteine <=> Tetrahydropteroyltri-L-glutamate + L-Methionine (R04405, EC 2.1.1.14). Catalysed by 5-methyltetrahydropteroyltriglutamate--homocysteine methyltransferase: Astex_0637.

## Deoxyribonucleotide biosynthesis, ADP/GDP/CDP/UDP => dATP/dGTP/dCTP/dUTP (module M00053, complete in this genome)
1. ADP <=> dADP. dADP + Thioredoxin disulfide + H2O <=> Thioredoxin + ADP (R02017, EC 1.17.4.1). Catalysed by ribonucleoside-diphosphate reductase alpha chain: Astex_0287, Astex_3012; ribonucleoside-diphosphate reductase beta chain: Astex_0434.
2. dADP <=> dATP. ATP + dADP <=> ADP + dATP (R01137, EC 2.7.4.6). Catalysed by nucleoside-diphosphate kinase: Astex_3023.
3. New starting compound: GDP <=> dGDP. dGDP + Thioredoxin disulfide + H2O <=> GDP + Thioredoxin (R02019, EC 1.17.4.1). Catalysed by ribonucleoside-diphosphate reductase alpha chain: Astex_0287, Astex_3012; ribonucleoside-diphosphate reductase beta chain: Astex_0434.
4. dGDP <=> dGTP. ATP + dGDP <=> ADP + dGTP (R01857, EC 2.7.4.6). Catalysed by nucleoside-diphosphate kinase: Astex_3023.
5. New starting compound: CDP <=> dCDP. dCDP + Thioredoxin disulfide + H2O <=> Thioredoxin + CDP (R02024, EC 1.17.4.1). Catalysed by ribonucleoside-diphosphate reductase alpha chain: Astex_0287, Astex_3012; ribonucleoside-diphosphate reductase beta chain: Astex_0434.
6. dCDP <=> dCTP. ATP + dCDP <=> ADP + dCTP (R02326, EC 2.7.4.6). Catalysed by nucleoside-diphosphate kinase: Astex_3023.
7. New starting compound: UDP <=> dUDP. dUDP + Thioredoxin disulfide + H2O <=> Thioredoxin + UDP (R02018, EC 1.17.4.1). Catalysed by ribonucleoside-diphosphate reductase alpha chain: Astex_0287, Astex_3012; ribonucleoside-diphosphate reductase beta chain: Astex_0434.
8. dUDP <=> dUTP. ATP + dUDP <=> ADP + dUTP (R02331, EC 2.7.4.6). Catalysed by nucleoside-diphosphate kinase: Astex_3023.

## PreQ1 biosynthesis, GTP => 7-Aminomethyl-7-deazaguanine (module M00988, complete in this genome)
1. GTP <=> Formamidopyrimidine nucleoside triphosphate. Reaction R00428 (Astex_1764), as in step 1 of module M00126.
2. Formamidopyrimidine nucleoside triphosphate <=> 2,5-Diaminopyrimidine nucleoside triphosphate. Reaction R05046 (Astex_1764), as in step 2 of module M00126.
3. 2,5-Diaminopyrimidine nucleoside triphosphate <=> 2,5-Diamino-6-(5'-triphosphoryl-3',4'-trihydroxy-2'-oxopentyl)-amino-4-oxopyrimidine. Reaction R05048 (Astex_1764), as in step 3 of module M00126.
4. 2,5-Diamino-6-(5'-triphosphoryl-3',4'-trihydroxy-2'-oxopentyl)-amino-4-oxopyrimidine <=> 7,8-Dihydroneopterin 3'-triphosphate. Reaction R04639 (Astex_1764), as in step 4 of module M00126.
